A KEGG organism pathway
Organism: Pandoraea sp. XY-2 (Prokaryotes > Bacteria > Betaproteobacteria > Pandoraea)
Projected from a reference pathway through KEGG orthologs, so not all of it need apply to this organism.

Interactions and regulation (reference wiring, genes placed by orthology)
Sulfate/Thiosulfate is linked to the complex of DRB87_09725 [cysA] + cysW + cysT (relation type not given).
Orthophosphate is linked to the complex of DRB87_15125 [pstB] + pstC + DRB87_15140 [pstS] (relation type not given).
Nitrate/Nitrite/Cyanate is linked to the complex of DRB87_07235 [nrtC] + ntrB + DRB87_07245 [nrtA] (relation type not given).
Orthophosphoric monoester is linked to the complex of phnC + phnE + phnD (relation type not given).
Taurine is linked to the complex of DRB87_03560 [tauB] + DRB87_03555 [tauC]/DRB87_11940 [tauC] + tauA/DRB87_11935 [tauA] (relation type not given).
Alkanesulfonate is linked to the complex of DRB87_18155 [ssuB] group (DRB87_18155 [ssuB], DRB87_09015 [ssuB], DRB87_01515 [ssuB], DRB87_22330 [ssuB]) + DRB87_01520 [ssuC] group (DRB87_01520 [ssuC], DRB87_18160 [ssuC], DRB87_09020 [ssuC], DRB87_22325 [ssuC]) + DRB87_01525 [ssuA] group (DRB87_01525 [ssuA], DRB87_09010 [ssuA], DRB87_18165 [ssuA], DRB87_22335 [ssuA]) (relation type not given).
L-Glutamate/L-Aspartate is linked to the complex of glnQ/artP + DRB87_04010 [gltJ] + DRB87_00270 [gltK]/DRB87_04015 [gltK] + DRB87_19425 [gltI] group (DRB87_19425 [gltI], DRB87_00160 [gltI], DRB87_00260 [gltI], DRB87_04005 [gltI], DRB87_01600 [gltI]) (relation type not given).
Lipo-oligosaccharide is linked to DRB87_02690 [nodI] (relation type not given).
Fe3+ is linked to the complex of DRB87_07925 [afuC]/DRB87_01720 [afuC] + DRB87_07930 [afuB] + DRB87_01730 [afuA] (relation type not given).
Molybdate is linked to the complex of modC + DRB87_16475 [modB] + DRB87_17205 [modA] group (DRB87_17205 [modA], DRB87_16470 [modA], DRB87_17115 [modA], DRB87_16200 [modA]) (relation type not given).
L-Cystine is linked to the complex of DRB87_09230 [tcyB] + DRB87_09235 [tcyA] (relation type not given).
Lipoprotein is linked to the complex of lolD/DRB87_11310 [lolD] + DRB87_08290 [lolC_E_F] (relation type not given).
Lipopolysaccharide is linked to the complex of lptB + lptG + lptF (relation type not given).
Betaine/Choline/L-Proline is linked to the complex of DRB87_19505 [opuA] + DRB87_19510 [opuBD]/DRB87_19520 [opuBD] + DRB87_19515 [opuC] (relation type not given).
L-Valine/L-Leucine/L-Isoleucine is linked to the complex of livF group (livF, DRB87_22735 [livF], DRB87_22780 [livF], DRB87_07905 [livF], DRB87_12660 [livF], DRB87_00750 [livF], DRB87_01270 [livF], DRB87_10700 [livF], DRB87_15785 [livF], DRB87_17715 [livF]) + livG group (livG, DRB87_07900 [livG], DRB87_01265 [livG], DRB87_05695 [livG], DRB87_14415 [livG], DRB87_12665 [livG], DRB87_15780 [livG], DRB87_17720 [livG], DRB87_00755 [livG], DRB87_06185 [livG], DRB87_07410 [livG], DRB87_22785 [livG]) + livM group (livM, DRB87_22765 [livM], DRB87_07895 [livM], DRB87_12670 [livM], DRB87_00760 [livM], DRB87_01260 [livM], DRB87_05690 [livM], DRB87_14405 [livM], DRB87_06180 [livM], DRB87_15775 [livM], DRB87_17725 [livM]) + DRB87_07890 [livH] group (DRB87_07890 [livH], DRB87_01255 [livH], DRB87_05685 [livH], DRB87_14410 [livH], DRB87_15770 [livH], DRB87_17730 [livH], DRB87_00765 [livH], DRB87_05185 [livH], DRB87_06175 [livH], DRB87_10690 [livH], DRB87_07420 [livH], DRB87_22745 [livH]) + DRB87_05495 [livK] group (DRB87_05495 [livK], DRB87_02210 [livK], DRB87_07885 [livK], DRB87_01250 [livK], DRB87_05680 [livK], DRB87_14400 [livK], DRB87_13730 [livK], DRB87_15760 [livK], DRB87_17735 [livK], DRB87_22215 [livK], DRB87_00770 [livK], DRB87_19135 [livK], DRB87_05190 [livK], DRB87_10685 [livK], DRB87_22755 [livK], DRB87_22775 [livK]) (relation type not given).
D-Methionine is linked to the complex of DRB87_05105 [metN] + DRB87_05110 [metI] + DRB87_14635 [metQ]/DRB87_05115 [metQ] (relation type not given).
Urea is linked to the complex of urtE + urtD + urtC + urtB + urtA (relation type not given).
Dipeptide/Heme/5-Aminolevulinate is linked to the complex of DRB87_01390 [dppF] + dppD + DRB87_01380 [dppC] + DRB87_01375 [dppB] + DRB87_01370 [dppA]/DRB87_14645 [dppA] (relation type not given).
Glutathione is linked to the complex of DRB87_06945 [gsiD] + DRB87_06940 [gsiC] + DRB87_06935 [gsiB] (relation type not given).
Phospholipid is linked to the complex of DRB87_02285 [mlaF]/DRB87_21105 [mlaF] + DRB87_02280 [mlaE] + DRB87_21085 [mlaC]/DRB87_06655 [mlaC] + mlaD/DRB87_02290 [mlaD] + DRB87_21080 [mlaB] (relation type not given).
sn-Glycerol 3-phosphate is linked to the complex of DRB87_17390 [ugpC] + DRB87_17385 [ugpE]/DRB87_06985 [ugpE] + DRB87_17380 [ugpA]/DRB87_06980 [ugpA] + DRB87_17375 [ugpB]/DRB87_06975 [ugpB] (relation type not given).

Genes
DRB87_09710: sulfate transporter subunit [K23163]
cysT (DRB87_09715): sulfate ABC transporter permease subunit CysT [K02046]
cysW (DRB87_09720): sulfate ABC transporter permease subunit CysW [K02047]
DRB87_09725: sulfate ABC transporter ATP-binding protein [K02045; EC 7.3.2.3]
DRB87_07245: nitrate ABC transporter substrate-binding protein [K15576]
ntrB (DRB87_07240): nitrate ABC transporter, permease protein [K15577]
DRB87_07235: ABC transporter ATP-binding protein [K15578; EC 7.3.2.4]
tauA (DRB87_03565): taurine ABC transporter substrate-binding protein [K15551]
tauA (DRB87_04535): taurine ABC transporter substrate-binding protein [K15551]
DRB87_11935: taurine ABC transporter substrate-binding protein [K15551]
DRB87_03555: taurine ABC transporter permease [K15552]
DRB87_11940: ABC transporter permease [K15552]
DRB87_03560: nitrate ABC transporter ATP-binding protein [K10831; EC 7.6.2.7]
DRB87_01525: ABC transporter substrate-binding protein [K15553]
DRB87_09010: ABC transporter substrate-binding protein [K15553]
DRB87_18165: ABC transporter substrate-binding protein [K15553]
DRB87_22335: ABC transporter substrate-binding protein [K15553]
DRB87_01520: ABC transporter permease [K15554]
DRB87_18160: ABC transporter permease [K15554]
DRB87_09020: ABC transporter permease [K15554]
DRB87_22325: ABC transporter permease [K15554]
DRB87_18155: ABC transporter ATP-binding protein [K15555; EC 7.6.2.14]
DRB87_09015: ABC transporter ATP-binding protein [K15555; EC 7.6.2.14]
DRB87_01515: ABC transporter ATP-binding protein [K15555; EC 7.6.2.14]
DRB87_22330: ABC transporter ATP-binding protein [K15555; EC 7.6.2.14]
DRB87_17205: ABC transporter substrate-binding protein [K02020]
DRB87_16470: molybdate ABC transporter substrate-binding protein [K02020]
DRB87_17115: ABC transporter substrate-binding protein [K02020]
DRB87_16200: ABC transporter substrate-binding protein [K02020]
DRB87_16475: molybdate ABC transporter permease subunit [K02018]
modC (DRB87_16480): molybdenum ABC transporter ATP-binding protein [K02017; EC 7.3.2.5]
DRB87_01730: ABC transporter substrate-binding protein [K02012]
DRB87_07930: iron ABC transporter permease [K02011]
DRB87_07925: ABC transporter ATP-binding protein [K02010; EC 7.2.2.7]
DRB87_01720: ABC transporter ATP-binding protein [K02010; EC 7.2.2.7]
DRB87_19515: glycine/betaine ABC transporter substrate-binding protein [K05845]
DRB87_19510: choline ABC transporter permease [K05846]
DRB87_19520: glycine/betaine ABC transporter permease [K05846]
DRB87_19505: glycine/betaine ABC transporter ATP-binding protein [K05847; EC 7.6.2.9]
DRB87_21085: ABC transporter substrate-binding protein [K07323]
DRB87_06655: ABC transporter substrate-binding protein [K07323]
DRB87_02290: MCE family protein [K02067]
mlaD (DRB87_21095): outer membrane lipid asymmetry maintenance protein MlaD [K02067]
DRB87_02280: ABC transporter permease [K02066]
DRB87_21080: STAS domain-containing protein [K07122]
DRB87_02285: ABC transporter ATP-binding protein [K02065]
DRB87_21105: ABC transporter ATP-binding protein [K02065]
DRB87_17375: sn-glycerol-3-phosphate ABC transporter substrate-binding protein UgpB [K05813]
DRB87_06975: ABC transporter substrate-binding protein [K05813]
DRB87_17380: sn-glycerol-3-phosphate ABC transporter permease UgpA [K05814]
DRB87_06980: sugar ABC transporter permease [K05814]
DRB87_17385: sn-glycerol-3-phosphate ABC transporter permease UgpE [K05815]
DRB87_06985: carbohydrate ABC transporter permease [K05815]
DRB87_17390: sn-glycerol-3-phosphate ABC transporter ATP-binding protein UgpC [K05816; EC 7.6.2.10]
DRB87_15140: phosphate ABC transporter substrate-binding protein PstS [K02040]
pstC (DRB87_15135): phosphate ABC transporter permease PstC [K02037]
DRB87_15125: phosphate ABC transporter ATP-binding protein [K02036; EC 7.3.2.1]
phnD (DRB87_02835): phosphonate ABC transporter substrate-binding protein [K02044]
phnE (DRB87_02840): phosphonate ABC transporter, permease protein PhnE [K02042]
phnC (DRB87_02830): phosphonate ABC transporter ATP-binding protein [K02041; EC 7.3.2.2]
DRB87_19425: amino acid ABC transporter substrate-binding protein [K10001]
DRB87_00160: glutamate/aspartate ABC transporter substrate-binding protein [K10001]
DRB87_00260: amino acid ABC transporter substrate-binding protein [K10001]
DRB87_04005: glutamate/aspartate ABC transporter substrate-binding protein [K10001]
DRB87_01600: amino acid ABC transporter substrate-binding protein [K10001]
DRB87_00270: amino acid ABC transporter permease [K10002]
DRB87_04015: glutamate/aspartate ABC transporter permease GltK [K10002]
DRB87_04010: amino acid ABC transporter permease [K10003]
glnQ (DRB87_00275): glutamine ABC transporter ATP-binding protein [K10004; EC 7.4.2.1]
artP (DRB87_04020): amino acid ABC transporter ATP-binding protein [K10004; EC 7.4.2.1]
DRB87_09235: cystine ABC transporter substrate-binding protein [K02424]
DRB87_09230: amino acid ABC transporter permease [K10009]
DRB87_05495: branched-chain amino acid ABC transporter substrate-binding protein [K01999]
DRB87_02210: branched-chain amino acid ABC transporter substrate-binding protein [K01999]
DRB87_07885: ABC transporter substrate-binding protein [K01999]
DRB87_01250: ABC transporter substrate-binding protein [K01999]
DRB87_05680: amino acid ABC transporter substrate-binding protein [K01999]
DRB87_14400: ABC transporter permease [K01999]
DRB87_13730: branched-chain amino acid ABC transporter substrate-binding protein [K01999]
DRB87_15760: ABC transporter substrate-binding protein [K01999]
DRB87_17735: branched-chain amino acid ABC transporter substrate-binding protein [K01999]
DRB87_22215: branched-chain amino acid ABC transporter substrate-binding protein [K01999]
DRB87_00770: branched-chain amino acid ABC transporter substrate-binding protein [K01999]
DRB87_19135: ABC transporter permease [K01999]
DRB87_05190: leucine ABC transporter subunit substrate-binding protein LivK [K01999]
DRB87_10685: amino acid ABC transporter substrate-binding protein [K01999]
DRB87_22755: branched-chain amino acid ABC transporter substrate-binding protein [K01999]
DRB87_22775: ABC transporter permease [K01999]
DRB87_07890: branched-chain amino acid ABC transporter permease [K01997]
DRB87_01255: branched-chain amino acid ABC transporter permease [K01997]
DRB87_05685: branched-chain amino acid ABC transporter permease [K01997]
DRB87_14410: branched-chain amino acid ABC transporter permease [K01997]
DRB87_15770: branched-chain amino acid ABC transporter permease [K01997]
DRB87_17730: branched-chain amino acid ABC transporter permease [K01997]
DRB87_00765: branched-chain amino acid ABC transporter permease [K01997]
DRB87_05185: high-affinity branched-chain amino acid ABC transporter permease LivH [K01997]
DRB87_06175: branched-chain amino acid ABC transporter permease [K01997]
DRB87_10690: branched-chain amino acid ABC transporter permease [K01997]
DRB87_07420: branched-chain amino acid ABC transporter permease [K01997]
DRB87_22745: branched-chain amino acid ABC transporter permease [K01997]
DRB87_22765: branched-chain amino acid ABC transporter permease [K01998]
DRB87_07895: branched-chain amino acid ABC transporter permease [K01998]
DRB87_12670: branched-chain amino acid ABC transporter permease [K01998]
DRB87_00760: branched-chain amino acid ABC transporter permease [K01998]
livM (DRB87_05180): high-affinity branched-chain amino acid ABC transporter permease LivM [K01998]
DRB87_01260: branched-chain amino acid ABC transporter permease [K01998]
DRB87_05690: branched-chain amino acid ABC transporter permease [K01998]
DRB87_14405: branched-chain amino acid ABC transporter permease [K01998]
DRB87_06180: branched-chain amino acid ABC transporter permease [K01998]
DRB87_15775: branched-chain amino acid ABC transporter permease [K01998]
DRB87_17725: ABC transporter ATP-binding protein [K01998]
DRB87_07900: ABC transporter ATP-binding protein [K01995]
DRB87_01265: ABC transporter ATP-binding protein [K01995]
DRB87_05695: ABC transporter ATP-binding protein [K01995]
DRB87_14415: ABC transporter ATP-binding protein [K01995]
DRB87_12665: ABC transporter ATP-binding protein [K01995]
DRB87_15780: ABC transporter ATP-binding protein [K01995]
DRB87_17720: ABC transporter ATP-binding protein [K01995]
DRB87_00755: ABC transporter ATP-binding protein [K01995]
livG (DRB87_05175): high-affinity branched-chain amino acid ABC transporter ATP-binding protein LivG [K01995]
DRB87_06185: ABC transporter ATP-binding protein [K01995]
DRB87_07410: ABC transporter ATP-binding protein [K01995]
DRB87_22785: ABC transporter ATP-binding protein [K01995]
DRB87_22735: ABC transporter ATP-binding protein [K01996]
DRB87_22780: ABC transporter ATP-binding protein [K01996]
DRB87_07905: ABC transporter ATP-binding protein [K01996]
DRB87_12660: ABC transporter ATP-binding protein [K01996]
DRB87_00750: ABC transporter ATP-binding protein [K01996]
livF (DRB87_05170): branched-chain amino acid ABC transporter ATP-binding protein [K01996]
DRB87_01270: ABC transporter ATP-binding protein [K01996]
DRB87_10700: ABC transporter ATP-binding protein [K01996]
DRB87_15785: ABC transporter ATP-binding protein [K01996]
DRB87_17715: ABC transporter ATP-binding protein [K01996]
DRB87_14635: metal ABC transporter substrate-binding protein [K02073]
DRB87_05115: metal ABC transporter substrate-binding protein [K02073]
DRB87_05110: ABC transporter permease [K02072]
DRB87_05105: methionine ABC transporter ATP-binding protein [K02071]
urtA (DRB87_01490): urea ABC transporter substrate-binding protein [K11959]
urtA (DRB87_00700): urea ABC transporter substrate-binding protein [K11959]
urtB (DRB87_01485): urea ABC transporter permease subunit UrtB [K11960]
urtB (DRB87_00705): urea ABC transporter permease subunit UrtB [K11960]
urtC (DRB87_01480): urea ABC transporter permease subunit UrtC [K11961]
urtD (DRB87_01475): urea ABC transporter ATP-binding protein UrtD [K11962]
urtD (DRB87_00715): urea ABC transporter ATP-binding protein UrtD [K11962]
urtE (DRB87_01470): urea ABC transporter ATP-binding subunit UrtE [K11963]
urtE (DRB87_00720): urea ABC transporter ATP-binding subunit UrtE [K11963]
DRB87_01370: ABC transporter substrate-binding protein [K12368]
DRB87_14645: ABC transporter substrate-binding protein [K12368]
DRB87_01375: peptide ABC transporter permease [K12369]
DRB87_01380: dipeptide ABC transporter permease DppC [K12370]
dppD (DRB87_01385): dipeptide ABC transporter ATP-binding protein DppD [K12371]
DRB87_01390: dipeptide ABC transporter ATP-binding protein [K12372]
DRB87_06935: glutathione ABC transporter substrate-binding protein GsiB [K13889]
DRB87_06940: glutathione ABC transporter permease GsiC [K13890]
DRB87_06945: glutathione ABC transporter permease GsiD [K13891]
DRB87_08890: microcin ABC transporter permease [K13894]
DRB87_08895: ABC transporter permease [K13895]
DRB87_08900: microcin ABC transporter ATP-binding protein [K13896]
DRB87_02690: nodulation factor ABC transporter ATP-binding protein NodI [K09695]
DRB87_08290: lipoprotein-releasing ABC transporter permease subunit [K09808]
DRB87_11310: ABC transporter ATP-binding protein [K09810; EC 7.6.2.-]
lolD (DRB87_08295): lipoprotein-releasing ABC transporter ATP-binding protein LolD [K09810; EC 7.6.2.-]
lptF (DRB87_05540): LPS export ABC transporter permease LptF [K07091]
lptG (DRB87_05535): LPS export ABC transporter permease LptG [K11720]
lptB (DRB87_02785): LPS export ABC transporter ATP-binding protein [K06861; EC 7.5.2.5]
msbA (DRB87_17435): lipid A export permease/ATP-binding protein MsbA [K11085; EC 7.5.2.6]
DRB87_03990: ABC transporter ATP-binding protein/permease [K24821]
DRB87_21135: ABC transporter ATP-binding protein/permease [K02471]

This pathway is ABC transporters - Pandoraea sp. XY-2.
KEGG pathway pand02010
Class: Environmental Information Processing > Membrane transport
